A KEGG organism pathway
Organism: Acinetobacter baumannii AB031 (Prokaryotes > Bacteria > other Gammaproteobacteria > Acinetobacter)
Projected from a reference pathway through KEGG orthologs, so not all of it need apply to this organism.

Reactions
  Propanoyl-CoA <=> Propenoyl-CoA. Electron-transferring flavoprotein + Propanoyl-CoA <=> Reduced electron-transferring flavoprotein + Propenoyl-CoA (R04432, EC 1.3.8.1). Catalysed by butyryl-CoA dehydrogenase: IX88_02830.
  Propenoyl-CoA <=> 3-Hydroxypropionyl-CoA. 3-Hydroxypropionyl-CoA <=> Propenoyl-CoA + H2O (R03045, EC 4.2.1.17). Catalysed by enoyl-CoA hydratase: IX88_02835, IX88_08735; 3-hydroxyacyl-CoA dehydrogenase / enoyl-CoA hydratase / 3-hydroxybutyryl-CoA epimerase: IX88_17450; 3-hydroxyacyl-CoA dehydrogenase / enoyl-CoA hydratase / 3-hydroxybutyryl-CoA epimerase / enoyl-CoA isomerase: fadB (IX88_03830).
  3-Oxopropanoate => Acetyl-CoA. 3-Oxopropanoate + CoA + NAD+ <=> Acetyl-CoA + CO2 + NADH + H+ (R00705, EC 1.2.1.18, 1.2.1.27). Catalysed by malonate-semialdehyde dehydrogenase (acetylating) / methylmalonate-semialdehyde dehydrogenase: IX88_02815, IX88_13800.
  3-Oxopropanoate => Acetyl-CoA. 3-Oxopropanoate + CoA + NADP+ <=> Acetyl-CoA + CO2 + NADPH + H+ (R00706, EC 1.2.1.18). Catalysed by malonate-semialdehyde dehydrogenase (acetylating) / methylmalonate-semialdehyde dehydrogenase: IX88_02815, IX88_13800.
  3-Oxopropanoate <=> beta-Alanine. L-Alanine + 3-Oxopropanoate <=> Pyruvate + beta-Alanine (R00907, EC 2.6.1.18). Catalysed by beta-alanine--pyruvate transaminase: IX88_13805.
  beta-Alanine <=> 3-Oxopropanoate. beta-Alanine + 2-Oxoglutarate <=> 3-Oxopropanoate + L-Glutamate (R00908, EC 2.6.1.19). Catalysed by 4-aminobutyrate aminotransferase: IX88_01185.
  beta-Alanine => Pantothenate. ATP + (R)-Pantoate + beta-Alanine <=> AMP + Diphosphate + Pantothenate (R02473, EC 6.3.2.1). Catalysed by pantoate--beta-alanine ligase: IX88_05135.
  L-Aspartate => beta-Alanine. L-Aspartate <=> beta-Alanine + CO2 (R00489, EC 4.1.1.11). Catalysed by aspartate 1-decarboxylase: IX88_06120.
  1,3-Diaminopropane => 3-Aminopropanal. 1,3-Diaminopropane + Oxygen + H2O <=> 3-Aminopropanal + Ammonia + Hydrogen peroxide (R03139, EC 1.4.3.21). Catalysed by primary-amine oxidase: tynA (IX88_11450).

The pathway described above: beta-Alanine metabolism - Acinetobacter baumannii AB031
KEGG pathway abaa00410
Class: Metabolism > Metabolism of other amino acids
